One subsystem of Bacillus anthracis str. Ames SEED model (ModelSEED/ProjectNotebooks), a genome-scale metabolic model of Bacillus anthracis str. Ames: 6 reactions and 9 genes.

1. (S)-Malate:NADP+ oxidoreductase(oxaloacetate-decarboxylating), EC 1.1.1.38
   NAD + L-Malate → NADH + CO2 + Pyruvate  (cytosol)
   Genes: (peg.1653) or (peg.541)

2. Pyruvate:carbon-dioxide ligase (ADP-forming), EC 6.4.1.1
   ATP + Pyruvate + H2CO3 ⇌ ADP + Phosphate + Oxaloacetate + H+  (cytosol)
   Genes: peg.3823

3. ATP:oxaloacetate carboxy-lyase (transphosphorylating), EC 4.1.1.49
   ATP + Oxaloacetate + H+ → ADP + CO2 + Phosphoenolpyruvate  (cytosol)
   Genes: peg.4641

4. ATP:pyruvate O2-phosphotransferase, EC 2.7.1.40
   ATP + Pyruvate ⇌ ADP + Phosphoenolpyruvate  (cytosol)
   Genes: (peg.3096) or (peg.4474)

5. ATP:pyruvate,water phosphotransferase, EC 2.7.9.2
   H2O + ATP + Pyruvate → Phosphate + AMP + Phosphoenolpyruvate + H+  (cytosol)
   Genes: peg.2869

6. (S)-Malate:NADP+ oxidoreductase(oxaloacetate-decarboxylating), EC 1.1.1.38
   NADP + L-Malate → NADPH + CO2 + Pyruvate  (cytosol)
   Genes: (peg.2894) or (peg.4479)

Genes: peg.3823, peg.1653, peg.541, peg.2894, peg.4479, peg.3096, peg.4474, peg.4641, peg.2869

Subsystem: Pyruvate metabolism I: anaplerotic reactions, PEP